A KEGG organism pathway
Organism: Cutibacterium acnes C1 (Prokaryotes > Bacteria > Actinomycetota > Cutibacterium)
The steps and any description are KEGG's general ones. This genome's genes are matched to them by orthology.

## Reaction sequence 1
(1) 5-Phospho-alpha-D-ribose 1-diphosphate <=> 1-(5-Phospho-D-ribosyl)-ATP. 1-(5-Phospho-D-ribosyl)-ATP + Diphosphate <=> ATP + 5-Phospho-alpha-D-ribose 1-diphosphate (R01071, EC 2.4.2.17). Catalysed by ATP phosphoribosyltransferase: hisG (PAC1_07430).
(2) 1-(5-Phospho-D-ribosyl)-ATP => Phosphoribosyl-AMP. 1-(5-Phospho-D-ribosyl)-ATP + H2O <=> Phosphoribosyl-AMP + Diphosphate (R04035, EC 3.6.1.31). Catalysed by phosphoribosyl-ATP pyrophosphohydrolase: hisE (PAC1_07435).
(3) Phosphoribosyl-AMP => 5-(5-Phospho-D-ribosylaminoformimino)-1-(5-phosphoribosyl)-imidazole-4-carboxamide. Phosphoribosyl-AMP + H2O <=> 5-(5-Phospho-D-ribosylaminoformimino)-1-(5-phosphoribosyl)-imidazole-4-carboxamide (R04037, EC 3.5.4.19). Catalysed by phosphoribosyl-AMP cyclohydrolase: hisI (PAC1_05895).
(4) 5-(5-Phospho-D-ribosylaminoformimino)-1-(5-phosphoribosyl)-imidazole-4-carboxamide <=> N-(5'-Phospho-D-1'-ribulosylformimino)-5-amino-1-(5''-phospho-D-ribosyl)-4-imidazolecarboxamide (R04640, EC 5.3.1.16). Catalysed by phosphoribosyl isomerase A: PAC1_06045.
(5) N-(5'-Phospho-D-1'-ribulosylformimino)-5-amino-1-(5''-phospho-D-ribosyl)-4-imidazolecarboxamide => D-erythro-1-(Imidazol-4-yl)glycerol 3-phosphate. N-(5'-Phospho-D-1'-ribulosylformimino)-5-amino-1-(5''-phospho-D-ribosyl)-4-imidazolecarboxamide + L-Glutamine <=> D-erythro-1-(Imidazol-4-yl)glycerol 3-phosphate + 1-(5'-Phosphoribosyl)-5-amino-4-imidazolecarboxamide + L-Glutamate (R04558, EC 4.3.2.10). Catalysed by imidazole glycerol-phosphate synthase subunit HisF: PAC1_07230; imidazole glycerol-phosphate synthase subunit HisH: PAC1_06040.
(6) D-erythro-1-(Imidazol-4-yl)glycerol 3-phosphate => 3-(Imidazol-4-yl)-2-oxopropyl phosphate. D-erythro-1-(Imidazol-4-yl)glycerol 3-phosphate <=> 3-(Imidazol-4-yl)-2-oxopropyl phosphate + H2O (R03457, EC 4.2.1.19). Catalysed by imidazoleglycerol-phosphate dehydratase: hisB (PAC1_06035).
(7) 3-(Imidazol-4-yl)-2-oxopropyl phosphate <=> L-Histidinol phosphate. L-Histidinol phosphate + 2-Oxoglutarate <=> 3-(Imidazol-4-yl)-2-oxopropyl phosphate + L-Glutamate (R03243, EC 2.6.1.9). Catalysed by histidinol-phosphate aminotransferase: PAC1_00165, PAC1_06030.
(8) L-Histidinol phosphate => L-Histidinol. L-Histidinol phosphate + H2O <=> L-Histidinol + Orthophosphate (R03013, EC 3.1.3.15). Catalysed by histidinol-phosphatase: PAC1_06635.
(9) L-Histidinol => L-Histidinal. L-Histidinol + NAD+ <=> L-Histidinal + NADH + H+ (R03012, EC 1.1.1.23). Catalysed by histidinol dehydrogenase: hisD (PAC1_06025).
(10) L-Histidinal => L-Histidine. L-Histidinal + H2O + NAD+ <=> L-Histidine + NADH + H+ (R01163, EC 1.1.1.23). Catalysed by histidinol dehydrogenase: hisD.

## Reaction sequence 2 (genes listed for only part of it)
(1) L-Histidine => Urocanate. L-Histidine <=> Urocanate + Ammonia (R01168, EC 4.3.1.3). Catalysed by histidine ammonia-lyase: PAC1_11040.
(2) Urocanate => 4-Imidazolone-5-propanoate. 4-Imidazolone-5-propanoate <=> Urocanate + H2O (R02914, EC 4.2.1.49). Catalysed by urocanate hydratase: PAC1_11015.
(3) 4-Imidazolone-5-propanoate => N-Formimino-L-glutamate. 4-Imidazolone-5-propanoate + H2O <=> N-Formimino-L-glutamate (R02288, EC 3.5.2.7). Catalysed by imidazolonepropionase: PAC1_11030.
(4) N-Formimino-L-glutamate => N-Formyl-L-glutamate. Reaction R02286. No gene is listed for this step.
(5) N-Formyl-L-glutamate => L-Glutamate. Reaction R00525. No gene is listed for this step.

## Further reactions
* N-Methylhistamine => Methylimidazole acetaldehyde. N-Methylhistamine + H2O + Oxygen <=> Methylimidazole acetaldehyde + Ammonia + Hydrogen peroxide (R04674, EC 1.4.3.4). Catalysed by monoamine oxidase: PAC1_01340.

This pathway is Histidine metabolism - Cutibacterium acnes C1.
KEGG pathway pacc00340
Class: Metabolism > Amino acid metabolism

## Modules complete in this genome
* Histidine biosynthesis, PRPP => histidine (M00026)
